One carbon pool by folate in Lentilactobacillus parabuchneri
Subsystem of Lactobacillus parabuchneri strain FAM23280 (Tjmoutinho/Lactobacillus), a genome-scale metabolic model of Lentilactobacillus parabuchneri. It holds 11 reactions and 8 genes.
The model file names no subsystems; reactions are grouped by the subsystem or pathway that their identifiers have in BiGG, VMH, KEGG or MetaCyc, so a group may be only a fragment of its pathway.

1. 5-methyltetrahydrofolate:NADP+ oxidoreductase (rxn00910_c), EC 1.5.1.20
   NADP + 5-Methyltetrahydrofolate ⇌ NADPH + H+ + 5-10-Methylenetetrahydrofolate  (cytosol)
   Genes: 152331__SBML_DOT SBML_DOT__peg_._598

2. 5,10-methylenetetrahydrofolate:NADP+ oxidoreductase (rxn00907_c), EC 1.5.1.5
   NADP + 5-10-Methylenetetrahydrofolate ⇌ NADPH + 5-10-Methenyltetrahydrofolate  (cytosol)
   Genes: 152331__SBML_DOT SBML_DOT__peg_._2118 and 152331__SBML_DOT SBML_DOT__peg_._2118

3. 5,10-Methenyltetrahydrofolate 5-hydrolase(decyclizing) (rxn01211_c), EC 3.5.4.9
   H2O + 5-10-Methenyltetrahydrofolate ⇌ H+ + 10-Formyltetrahydrofolate  (cytosol)
   Genes: 152331__SBML_DOT SBML_DOT__peg_._2182 or (152331__SBML_DOT SBML_DOT__peg_._2118 and 152331__SBML_DOT SBML_DOT__peg_._2118)

4. Formate:tetrahydrofolate ligase (ADP-forming) (rxn00690_c), EC 6.3.4.3
   ATP + Formate + Tetrahydrofolate ⇌ ADP + Phosphate + 10-Formyltetrahydrofolate  (cytosol)
   Genes: 152331__SBML_DOT SBML_DOT__peg_._2182

5. rxn03005 (rxn03005_c), EC 2.1.2.2
   2 H+ + Tetrahydrofolate + N-Formyl-GAR ⇌ H2O + 5-10-Methenyltetrahydrofolate + GAR  (cytosol)
   Genes: 152331__SBML_DOT SBML_DOT__peg_._552

6. S-Aminomethyldihydrolipoylprotein:(6S)-tetrahydrofolate aminomethyltransferase (ammonia-forming) (rxn01652_c), EC 2.1.2.10
   H2O + 5-10-Methenyltetrahydrofolate ⇌ H+ + 5-Formyltetrahydrofolate  (cytosol)
   Genes: 152331__SBML_DOT SBML_DOT__peg_._552

7. 5-Formyltetrahydrofolate:L-glutamate N-formiminotransferase (rxn02283_c), EC 2.1.2.5
   L-Glutamate + 5-Formyltetrahydrofolate ⇌ H+ + Tetrahydrofolate + N-Formyl-L-glutamate  (cytosol)
   Genes: 152331__SBML_DOT SBML_DOT__peg_._2130

8. 5,6,7,8-Tetrahydrofolate:NADP+ oxidoreductase (rxn00686_c), EC 1.5.1.3
   NADP + Tetrahydrofolate ⇌ NADPH + H+ + Dihydrofolate  (cytosol)
   Genes: 152331__SBML_DOT SBML_DOT__peg_._2214

9. Dihydrofolate:NADP+ oxidoreductase (rxn01602_c), EC 1.5.1.3
   NADP + Dihydrofolate ⇌ NADPH + H+ + Folate  (cytosol)
   Genes: 152331__SBML_DOT SBML_DOT__peg_._2214

10. 5-Formyltetrahydrofolate cyclo-ligase (ADP-forming) (rxn01653_c), EC 6.3.3.2
   ATP + 5-Formyltetrahydrofolate → ADP + Phosphate + 5-10-Methenyltetrahydrofolate  (cytosol)
   Genes: 152331__SBML_DOT SBML_DOT__peg_._2096

11. 5-methyltetrahydrofolate:NAD+ oxidoreductase (rxn04954_c), EC 1.5.1.20
   NAD + 5-Methyltetrahydrofolate ⇌ NADH + H+ + 5-10-Methylenetetrahydrofolate  (cytosol)
   Genes: 152331__SBML_DOT SBML_DOT__peg_._598

Genes: 152331__SBML_DOT, SBML_DOT__peg_._598, SBML_DOT__peg_._2118, SBML_DOT__peg_._2130, SBML_DOT__peg_._2182, SBML_DOT__peg_._2096, SBML_DOT__peg_._552, SBML_DOT__peg_._2214